One subsystem of Path2Models BMID000000142603, a genome-scale metabolic model of Cyanobium gracile (strain ATCC 27147 / PCC 6307): 19 reactions and 13 genes.
The model assigns no subsystems; reactions are grouped by the KEGG pathway of their KEGG reaction, so a group may be only a fragment of its pathway. Arrows are two-way because the pipeline did not curate directions.

- H(+) + (6R)-5,10-methylenetetrahydrofolate + dUMP + NADPH <-> dTMP + NADP(+) + (6S)-5,6,7,8-tetrahydrofolate in the intracellular. 5,10-methylenetetrahydrofolate,NADPH:dUMP C-methyltransferase (EC 2.1.1.148), encoded by Cyagr_2015.
- H(+) + (6R)-5,10-methylenetetrahydrofolate + NADPH <-> 5-methyltetrahydrofolate(2-) + NADP(+) in the intracellular. 5-methyltetrahydrofolate:NADP+ oxidoreductase (EC 1.5.1.20, 1.7.99.5), encoded by Cyagr_2880.
- L-methionine zwitterion + (6S)-5,6,7,8-tetrahydrofolate <-> homocysteine zwitterion + 5-methyltetrahydrofolate(2-) in the intracellular. 5-Methyltetrahydrofolate:L-homocysteine S-methyltransferase (EC 2.1.1.13, 2.1.1.14), encoded by Cyagr_0565.
- H(+) + NADH(2-) + (6R)-5,10-methylenetetrahydrofolate <-> 5-methyltetrahydrofolate(2-) + NAD(+) in the intracellular. 5-methyltetrahydrofolate:NAD+ oxidoreductase (EC 1.5.1.20), encoded by Cyagr_2880.
- 2 H(+) + 2 reduced ferredoxin + (6R)-5,10-methylenetetrahydrofolate <-> 2 oxidized ferredoxin + 5-methyltetrahydrofolate(2-) in the intracellular. 5-methyltetrahydrofolate:ferredoxin oxidoreductase (EC 1.5.7.1), encoded by Cyagr_2880.
- (6R)-5,10-methylenetetrahydrofolate + NAD(+) <-> NADH(2-) + (6R)-5,10-methenyltetrahydrofolate in the intracellular. 5,10-methylenetetrahydrofolate:NAD+ oxidoreductase (EC 1.5.1.15, 1.5.1.5), encoded by Cyagr_0318.
- H2O + N(1)-(5-phospho-D-ribosyl)glycinamide(1-) + (6R)-5,10-methenyltetrahydrofolate <-> 2 H(+) + N(2)-formyl-N(1)-(5-phospho-D-ribosyl)glycinamide(2-) + (6S)-5,6,7,8-tetrahydrofolate in the intracellular. R04326 (EC 2.1.2.2), encoded by Cyagr_0590 or Cyagr_2404.
- H(+) + N(2)-formyl-N(1)-(5-phospho-D-ribosyl)glycinamide(2-) + (6S)-5,6,7,8-tetrahydrofolate <-> 10-formyltetrahydrofolate(2-) + N(1)-(5-phospho-D-ribosyl)glycinamide(1-) in the intracellular. 10-Formyltetrahydrofolate:5'-phosphoribosylglycinamide formyltransferase (EC 2.1.2.2), encoded by Cyagr_0590 or Cyagr_2404 or Cyagr_2086.
- 10-formyltetrahydrofolate(2-) + 5-amino-1-(5-phospho-D-ribosyl)imidazole-4-carboxamide(2-) <-> 5-formamido-1-(5-phospho-D-ribosyl)imidazole-4-carboxamide(2-) + (6S)-5,6,7,8-tetrahydrofolate in the intracellular. 10-Formyltetrahydrofolate:5'-phosphoribosyl-5-amino-4-imidazolecarboxamide formyltransferase (EC 2.1.2.3), encoded by Cyagr_2086 or Cyagr_0590 or Cyagr_2404.
- (6R)-5,10-methylenetetrahydrofolate + H2O + glycine <-> L-serine + (6S)-5,6,7,8-tetrahydrofolate in the intracellular. 5,10-Methylenetetrahydrofolate:glycine hydroxymethyltransferase (EC 2.1.2.1), encoded by Cyagr_2074 or Cyagr_2523.
- NH4(+) + dihydrolipoylprotein + (6R)-5,10-methylenetetrahydrofolate <-> (6S)-5,6,7,8-tetrahydrofolate + S(8)-aminomethyldihydrolipoylprotein in the intracellular. S-aminomethyldihydrolipoylprotein:(6S)-tetrahydrofolate aminomethyltransferase (ammonia-forming) (EC 2.1.2.10), encoded by Cyagr_2523 or Cyagr_2074.
- H2O + 10-formyltetrahydrofolate(2-) <-> H(+) + formate + (6S)-5,6,7,8-tetrahydrofolate in the intracellular. 10-Formyltetrahydrofolate amidohydrolase (EC 3.5.1.10), encoded by Cyagr_2418.
- ATP + formate + (6S)-5,6,7,8-tetrahydrofolate <-> 10-formyltetrahydrofolate(2-) + ADP + phosphate in the intracellular. Formate:tetrahydrofolate ligase (ADP-forming) (EC 3.5.4.9, 6.3.4.3), encoded by Cyagr_0590 or Cyagr_2086 or Cyagr_2404.
- H2O + (6R)-5,10-methenyltetrahydrofolate <-> H(+) + 10-formyltetrahydrofolate(2-) in the intracellular. 5,10-Methenyltetrahydrofolate 5-hydrolase (decyclizing) (EC 3.5.4.9, 6.3.4.3), encoded by Cyagr_0318.
- (6S)-5,6,7,8-tetrahydrofolate + N-formylmethionyl-tRNA(fMet) <-> 10-formyltetrahydrofolate(2-) + Met-tRNA(Met) in the intracellular. 10-Formyltetrahydrofolate:L-methionyl-tRNA N-formyltransferase (EC 2.1.2.9), encoded by Cyagr_0703 or Cyagr_2265.
- D-alanine zwitterion + (6R)-5,10-methylenetetrahydrofolate + H2O <-> 2-methylserine zwitterion + (6S)-5,6,7,8-tetrahydrofolate in the intracellular. 5,10-Methylenetetrahydrofolate:D-alanine 2-hydroxymethyltransferase (EC 2.1.2.7), encoded by Cyagr_2074 or Cyagr_2523.
- (6R)-5,10-methylenetetrahydrofolate + NADP(+) <-> (6R)-5,10-methenyltetrahydrofolate + NADPH in the intracellular. 5,10-methylenetetrahydrofolate:NADP+ oxidoreductase (EC 1.5.1.5), encoded by Cyagr_0318.
- H(+) + ATP + 5-Formyltetrahydrofolate <-> H(+) + (6R)-5,10-methenyltetrahydrofolate + ADP + phosphate in the intracellular. 5-Formyltetrahydrofolate cyclo-ligase (ADP-forming) (EC 6.3.3.2), encoded by Cyagr_3280.
- H2O + (6R)-5,10-methenyltetrahydrofolate <-> H(+) + 5-Formyltetrahydrofolate in the intracellular. S-Aminomethyldihydrolipoylprotein:(6S)-tetrahydrofolate aminomethyltransferase (ammonia-forming) (EC 2.1.2.10), encoded by Cyagr_2523.

Subsystem: One carbon pool by folate